Transport, Inner Membrane in Azotobacter vinelandii DJ
Subsystem of KBase model GCF_000021045.1, a genome-scale metabolic model of Azotobacter vinelandii DJ. It holds 46 reactions and 92 genes.
The model file names no subsystems; reactions are grouped by the subsystem or pathway that their identifiers have in BiGG, VMH, KEGG or MetaCyc, so a group may be only a fragment of its pathway.

1. Cob(1)alamin transport via ABC system, EC 3.6.3.33
   H2O [cytosol] + ATP [cytosol] + Cbl [extracellular space] => ADP [cytosol] + Phosphate [cytosol] + H+ [cytosol] + Cbl [cytosol]
   Genes: AVIN_RS21545 and AVIN_RS03660 and AVIN_RS03195

2. D-glucosamine transport via PEP:Pyr PTS
   Phosphoenolpyruvate [cytosol] + GLUM [extracellular space] <=> Pyruvate [cytosol] + D-Glucosamine phosphate [cytosol]
   Genes: AVIN_RS05535

3. D-fructose transport via PEP:Pyr PTS
   Phosphoenolpyruvate [cytosol] + D-Fructose [extracellular space] <=> Pyruvate [cytosol] + D-fructose-1-phosphate [cytosol]
   Genes: AVIN_RS05545 and AVIN_RS05535

4. mannitol transport via PEP:Pyr PTS
   Phosphoenolpyruvate [cytosol] + D-Mannitol [extracellular space] <=> Pyruvate [cytosol] + D-mannitol-1-phosphate [cytosol]
   Genes: AVIN_RS05535

5. maltose transport via PEP:Pyr PTS
   Phosphoenolpyruvate [cytosol] + Maltose [extracellular space] <=> Pyruvate [cytosol] + maltose-6-phosphate [cytosol]
   Genes: (AVIN_RS23535 and AVIN_RS22985 and AVIN_RS10085 and AVIN_RS23480 and AVIN_RS07660 and AVIN_RS22955 and AVIN_RS04210 and AVIN_RS12325 and AVIN_RS12425 and AVIN_RS23660 and AVIN_RS15280) or AVIN_RS05535

6. sucrose transport via PEP:Pyr PTS
   Phosphoenolpyruvate [cytosol] + Sucrose [extracellular space] <=> Pyruvate [cytosol] + 6-Phosphosucrose [cytosol]
   Genes: AVIN_RS05535

7. Galactitol transport via PEP:Pyr PTS
   Phosphoenolpyruvate [cytosol] + Dulcose [extracellular space] <=> Pyruvate [cytosol] + Galactitol 1-phosphate [cytosol]
   Genes: AVIN_RS05535

8. N-Acetyl-D-glucosamine transport via PEP:Pyr PTS
   Phosphoenolpyruvate [cytosol] + N-Acetyl-D-glucosamine [extracellular space] <=> Pyruvate [cytosol] + N-Acetyl-D-glucosamine 6-phosphate [cytosol]
   Genes: AVIN_RS05535

9. arbutin transport via PEP:Pyr PTS
   Phosphoenolpyruvate [cytosol] + Ursin [extracellular space] <=> Pyruvate [cytosol] + Arbutin-6P [cytosol]
   Genes: AVIN_RS05535

10. D-sorbitol transport via PEP:Pyr PTS
   Phosphoenolpyruvate [cytosol] + Sorbitol [extracellular space] <=> Pyruvate [cytosol] + Sorbitol 6-phosphate [cytosol]
   Genes: AVIN_RS05535

11. D-mannose transport via PEP:Pyr PTS
   Phosphoenolpyruvate [cytosol] + D-Mannose [extracellular space] <=> Pyruvate [cytosol] + D-mannose-6-phosphate [cytosol]
   Genes: AVIN_RS05535

12. D-glucose transport via PEP:Pyr PTS
   D-Glucose [extracellular space] + Phosphoenolpyruvate [cytosol] <=> Pyruvate [cytosol] + D-glucose-6-phosphate [cytosol]
   Genes: AVIN_RS05535

13. trehalose transport via PEP:Pyr PTS
   Phosphoenolpyruvate [cytosol] + TRHL [extracellular space] <=> Pyruvate [cytosol] + Trehalose 6-phosphate [cytosol]
   Genes: AVIN_RS05535

14. nonpolar-amino-acid-transporting ATPase, EC 3.6.3.22
   H2O [cytosol] + ATP [cytosol] + L-Leucine [extracellular space] => ADP [cytosol] + Phosphate [cytosol] + H+ [cytosol] + L-Leucine [cytosol]
   Genes: (AVIN_RS08995 and AVIN_RS11940) or AVIN_RS11960 or (AVIN_RS19950 and AVIN_RS11950 and AVIN_RS09005) or (AVIN_RS19960 and AVIN_RS09000 and AVIN_RS19850 and AVIN_RS11945 and AVIN_RS19885) or (AVIN_RS09010 and AVIN_RS19955 and AVIN_RS11955 and AVIN_RS19845) or AVIN_RS09015

15. L-arabinose transport via proton symport
   H+ [extracellular space] + L-Arabinose [extracellular space] <=> H+ [cytosol] + L-Arabinose [cytosol]
   Genes: AVIN_RS19075

16. nonpolar-amino-acid-transporting ATPase, EC 3.6.3.22
   H2O [cytosol] + ATP [cytosol] + L-Methionine [extracellular space] => ADP [cytosol] + Phosphate [cytosol] + L-Methionine [cytosol] + H+ [cytosol]
   Genes: AVIN_RS14410 and AVIN_RS14400

17. succinate transport via proton symport (2 H)
   Succinate [extracellular space] + 2 H+ [extracellular space] <=> Succinate [cytosol] + 2 H+ [cytosol]
   Genes: AVIN_RS04325 and AVIN_RS15125

18. ethanesulfonate transport via ABC system
   H2O [cytosol] + ATP [cytosol] + ethanesulfonate [extracellular space] => ADP [cytosol] + Phosphate [cytosol] + H+ [cytosol] + ethanesulfonate [cytosol]
   Genes: AVIN_RS10035 and AVIN_RS14225 and AVIN_RS10295 and AVIN_RS03765 and AVIN_RS13420 and AVIN_RS13415 and AVIN_RS10290 and AVIN_RS09940 and AVIN_RS10300 and AVIN_RS09900 and AVIN_RS13930 and AVIN_RS14355 and AVIN_RS13945 and AVIN_RS10280 and AVIN_RS09895 and AVIN_RS10250 and AVIN_RS03785 and AVIN_RS13935 and AVIN_RS03755 and AVIN_RS14230 and AVIN_RS03760 and AVIN_RS18265

19. ATP phosphohydrolase (taurine-importing), EC 3.6.3.36, 3.A.1.17.-
   H2O [cytosol] + ATP [cytosol] + Taurine [extracellular space] => ADP [cytosol] + Phosphate [cytosol] + H+ [cytosol] + Taurine [cytosol]
   Genes: (AVIN_RS10035 and AVIN_RS14225 and AVIN_RS10295 and AVIN_RS03765 and AVIN_RS13420 and AVIN_RS13415 and AVIN_RS10290 and AVIN_RS09940 and AVIN_RS10300 and AVIN_RS09900 and AVIN_RS14355 and AVIN_RS13930 and AVIN_RS13945 and AVIN_RS10280 and AVIN_RS09895 and AVIN_RS10250 and AVIN_RS03785 and AVIN_RS13935 and AVIN_RS03760 and AVIN_RS03755 and AVIN_RS14230 and AVIN_RS18265) or (AVIN_RS14470 and AVIN_RS20310 and AVIN_RS14335 and AVIN_RS14350 and AVIN_RS09910 and AVIN_RS14345 and AVIN_RS01805 and AVIN_RS20035 and AVIN_RS14220 and AVIN_RS13410) or (AVIN_RS10070 and AVIN_RS14135) or (AVIN_RS14120 and AVIN_RS14140 and AVIN_RS10065) or (AVIN_RS10075 and AVIN_RS14130)

20. spermidine transport via ABC system, EC 3.6.3.31
   H2O [cytosol] + ATP [cytosol] + Spermidine [extracellular space] => ADP [cytosol] + Phosphate [cytosol] + H+ [cytosol] + Spermidine [cytosol]
   Genes: AVIN_RS22300 and AVIN_RS22295 and AVIN_RS09770 and AVIN_RS22305

21. D-xylose transport in via proton symport
   H+ [extracellular space] + Xylose [extracellular space] <=> H+ [cytosol] + Xylose [cytosol]
   Genes: AVIN_RS19075

22. D-methionine transport via ABC system, EC 7.4.2.j
   H2O [cytosol] + ATP [cytosol] + D-Methionine [extracellular space] => ADP [cytosol] + Phosphate [cytosol] + H+ [cytosol] + D-Methionine [cytosol]
   Genes: AVIN_RS14410 and AVIN_RS14400

23. putrescine transport via ABC system, EC 3.6.3.31
   H2O [cytosol] + ATP [cytosol] + Putrescine [extracellular space] => ADP [cytosol] + Phosphate [cytosol] + H+ [cytosol] + Putrescine [cytosol]
   Genes: AVIN_RS22300 and AVIN_RS22295 and AVIN_RS09770 and AVIN_RS22305

24. ATP phosphohydrolase (disaccharide-importing), EC 3.6.3.18
   H2O [cytosol] + ATP [cytosol] + Amylotriose [extracellular space] => ADP [cytosol] + Phosphate [cytosol] + H+ [cytosol] + Amylotriose [cytosol]
   Genes: AVIN_RS23535 and AVIN_RS22985 and AVIN_RS10085 and AVIN_RS23480 and AVIN_RS07660 and AVIN_RS22955 and AVIN_RS04210 and AVIN_RS12325 and AVIN_RS12425 and AVIN_RS23660 and AVIN_RS15280

25. D-galactose transport in via proton symport
   H+ [extracellular space] + Galactose [extracellular space] <=> H+ [cytosol] + Galactose [cytosol]
   Genes: AVIN_RS19075 or (AVIN_RS07595 and AVIN_RS01975)

26. Fumarate transport via proton symport (2 H)
   2 H+ [extracellular space] + Fumarate [extracellular space] <=> 2 H+ [cytosol] + Fumarate [cytosol]
   Genes: AVIN_RS04325 and AVIN_RS15125

27. ATP phosphohydrolase (polar-amino-acid-importing), EC 3.6.3.21
   H2O [cytosol] + ATP [cytosol] + L-Aspartate [extracellular space] => ADP [cytosol] + Phosphate [cytosol] + L-Aspartate [cytosol] + H+ [cytosol]
   Genes: AVIN_RS03405 and AVIN_RS03400 and AVIN_RS03410 and AVIN_RS03415

28. Aspartate transport via proton symport (2 H)
   L-Aspartate [extracellular space] + 2 H+ [extracellular space] <=> L-Aspartate [cytosol] + 2 H+ [cytosol]
   Genes: AVIN_RS04325 and AVIN_RS15125

29. Maltose-ABC transport, EC 3.6.3.18, 3.6.3.19, 3.A.1.1.-
   H2O [cytosol] + ATP [cytosol] + Maltose [extracellular space] => ADP [cytosol] + Phosphate [cytosol] + H+ [cytosol] + Maltose [cytosol]
   Genes: AVIN_RS23535 and AVIN_RS22985 and AVIN_RS10085 and AVIN_RS23480 and AVIN_RS07660 and AVIN_RS22955 and AVIN_RS04210 and AVIN_RS12325 and AVIN_RS12425 and AVIN_RS23660 and AVIN_RS15280

30. acetoacetate transport via proton symport
   H+ [extracellular space] + Acetoacetate [extracellular space] <=> H+ [cytosol] + Acetoacetate [cytosol]
   Genes: AVIN_RS15350

31. Butyrate transport via proton symport, reversible
   H+ [extracellular space] + Butyrate [extracellular space] <=> H+ [cytosol] + Butyrate [cytosol]
   Genes: AVIN_RS15350

32. ATP phosphohydrolase (polar-amino-acid-importing), EC 3.6.3.21
   H2O [cytosol] + ATP [cytosol] + L-Glutamate [extracellular space] => ADP [cytosol] + Phosphate [cytosol] + L-Glutamate [cytosol] + H+ [cytosol]
   Genes: AVIN_RS03400 and AVIN_RS03405 and AVIN_RS03410 and AVIN_RS03415

33. Isethionate transport via ABC system
   H2O [cytosol] + ATP [cytosol] + Isethionate [extracellular space] => ADP [cytosol] + Phosphate [cytosol] + H+ [cytosol] + Isethionate [cytosol]
   Genes: AVIN_RS10035 and AVIN_RS14225 and AVIN_RS10295 and AVIN_RS03765 and AVIN_RS13420 and AVIN_RS13415 and AVIN_RS10290 and AVIN_RS09940 and AVIN_RS10300 and AVIN_RS09900 and AVIN_RS13930 and AVIN_RS14355 and AVIN_RS13945 and AVIN_RS10280 and AVIN_RS09895 and AVIN_RS10250 and AVIN_RS03785 and AVIN_RS13935 and AVIN_RS03755 and AVIN_RS14230 and AVIN_RS03760 and AVIN_RS18265

34. butanesulfonate transport via ABC system
   H2O [cytosol] + ATP [cytosol] + butanesulfonate [extracellular space] => ADP [cytosol] + Phosphate [cytosol] + H+ [cytosol] + butanesulfonate [cytosol]
   Genes: AVIN_RS10035 and AVIN_RS14225 and AVIN_RS10295 and AVIN_RS03765 and AVIN_RS13420 and AVIN_RS13415 and AVIN_RS10290 and AVIN_RS09940 and AVIN_RS10300 and AVIN_RS09900 and AVIN_RS14355 and AVIN_RS13930 and AVIN_RS13945 and AVIN_RS10280 and AVIN_RS09895 and AVIN_RS10250 and AVIN_RS03785 and AVIN_RS13935 and AVIN_RS03760 and AVIN_RS14230 and AVIN_RS03755 and AVIN_RS18265

35. D-galactarte transport via proton symport, reversible, EC 2.A.3.1.-
   H+ [extracellular space] + D-Mucic acid [extracellular space] <=> H+ [cytosol] + D-Mucic acid [cytosol]
   Genes: AVIN_RS02455

36. Malate transport via proton symport (2 H)
   2 H+ [extracellular space] + L-Malate [extracellular space] <=> 2 H+ [cytosol] + L-Malate [cytosol]
   Genes: AVIN_RS04325 and AVIN_RS15125

37. formate transport in via proton symport
   Formate [extracellular space] + H+ [extracellular space] <=> Formate [cytosol] + H+ [cytosol]
   Genes: AVIN_RS23385

38. monosaccharide-transporting ATPase, EC 3.6.3.17
   H2O [cytosol] + ATP [cytosol] + D-Ribose [extracellular space] => ADP [cytosol] + Phosphate [cytosol] + H+ [cytosol] + D-Ribose [cytosol]
   Genes: AVIN_RS10125

39. sulfoacetate transport via ABC system
   H2O [cytosol] + ATP [cytosol] + Sulfoacetate [extracellular space] => ADP [cytosol] + Phosphate [cytosol] + H+ [cytosol] + Sulfoacetate [cytosol]
   Genes: AVIN_RS10035 and AVIN_RS14225 and AVIN_RS10295 and AVIN_RS03765 and AVIN_RS13420 and AVIN_RS13415 and AVIN_RS10290 and AVIN_RS09940 and AVIN_RS10300 and AVIN_RS09900 and AVIN_RS14355 and AVIN_RS13930 and AVIN_RS13945 and AVIN_RS10280 and AVIN_RS09895 and AVIN_RS10250 and AVIN_RS03785 and AVIN_RS13935 and AVIN_RS03755 and AVIN_RS03760 and AVIN_RS14230 and AVIN_RS18265

40. maltohexaose transport via ABC system
   H2O [cytosol] + ATP [cytosol] + Maltohexaose [extracellular space] => ADP [cytosol] + Phosphate [cytosol] + H+ [cytosol] + Maltohexaose [cytosol]
   Genes: AVIN_RS23535 and AVIN_RS22985 and AVIN_RS10085 and AVIN_RS23480 and AVIN_RS07660 and AVIN_RS22955 and AVIN_RS04210 and AVIN_RS12325 and AVIN_RS12425 and AVIN_RS23660 and AVIN_RS15280

41. nonpolar-amino-acid-transporting ATPase, EC 3.6.3.22
   H2O [cytosol] + ATP [cytosol] + L-Isoleucine [extracellular space] => ADP [cytosol] + Phosphate [cytosol] + H+ [cytosol] + L-Isoleucine [cytosol]
   Genes: (AVIN_RS08995 and AVIN_RS11940) or AVIN_RS11960 or (AVIN_RS19950 and AVIN_RS11950 and AVIN_RS09005) or (AVIN_RS19960 and AVIN_RS09000 and AVIN_RS19850 and AVIN_RS11945 and AVIN_RS19885) or (AVIN_RS09010 and AVIN_RS19955 and AVIN_RS11955 and AVIN_RS19845)

42. methanesulfonate transport via ABC system
   H2O [cytosol] + ATP [cytosol] + methanesulfonate [extracellular space] => ADP [cytosol] + Phosphate [cytosol] + H+ [cytosol] + methanesulfonate [cytosol]
   Genes: AVIN_RS10035 and AVIN_RS14225 and AVIN_RS10295 and AVIN_RS03765 and AVIN_RS13420 and AVIN_RS13415 and AVIN_RS10290 and AVIN_RS09940 and AVIN_RS10300 and AVIN_RS09900 and AVIN_RS13930 and AVIN_RS14355 and AVIN_RS13945 and AVIN_RS10280 and AVIN_RS09895 and AVIN_RS10250 and AVIN_RS03785 and AVIN_RS13935 and AVIN_RS03755 and AVIN_RS14230 and AVIN_RS03760 and AVIN_RS18265

43. nonpolar-amino-acid-transporting ATPase, EC 3.6.3.22
   H2O [cytosol] + ATP [cytosol] + L-Valine [extracellular space] => ADP [cytosol] + Phosphate [cytosol] + H+ [cytosol] + L-Valine [cytosol]
   Genes: (AVIN_RS08995 and AVIN_RS11940) or AVIN_RS11960 or (AVIN_RS19950 and AVIN_RS11950 and AVIN_RS09005) or (AVIN_RS19960 and AVIN_RS09000 and AVIN_RS19850 and AVIN_RS11945 and AVIN_RS19885) or (AVIN_RS09010 and AVIN_RS19955 and AVIN_RS11955 and AVIN_RS19845)

44. Lactose transport via proton symport
   H+ [extracellular space] + LACT [extracellular space] <=> H+ [cytosol] + LACT [cytosol]
   Genes: AVIN_RS23500

45. L-rhamnose transport via proton symport
   H+ [extracellular space] + L-Rhamnose [extracellular space] <=> H+ [cytosol] + L-Rhamnose [cytosol]
   Genes: AVIN_RS04195

46. manganese transport in via proton symport, EC 2.A.55.-.-
   Mn2+ [extracellular space] + H+ [extracellular space] => Mn2+ [cytosol] + H+ [cytosol]